One subsystem of SRR9220417.asm1 (Gibbons-Lab/2021_microbiome_course_data), a genome-scale metabolic model of an organism or community that the file does not name: 5 reactions and 10 genes.
The model file names no subsystems; reactions are grouped by the subsystem or pathway that their identifiers have in BiGG, VMH, KEGG or MetaCyc, so a group may be only a fragment of its pathway.

reaction | equation | compartment | EC | gene rule | PMID
CELLBpts_2 | Cellobiose [extracellular space] + 2 H+ [cytosol] + Phosphoenolpyruvate [cytosol] → Cellobiose 6 phosphate C12H21O14P [cytosol] + Pyruvate [cytosol] | several | - | k141_18_14 or k141_96_30 or k141_96_36 or (k141_18_14 and k141_96_38) or (k141_18_13 and k141_18_14 and k141_96_38) | -
DACHpts | Diacetylchitobiose [extracellular space] + Phosphoenolpyruvate [cytosol] → Diacetylchitobiose-6-phosphate [cytosol] + Pyruvate [cytosol] | several | - | k141_96_30 | -
GLCADpts | Alpha D-glucose [extracellular space] + Phosphoenolpyruvate [cytosol] → Alpha-D-glucose 6 phosphate [cytosol] + Pyruvate [cytosol] | several | - | k141_100_10 or k141_66_16 or (k141_100_10 and k141_43_8) | -
D-sorbitol transport via PEP:Pyr PTS | Phosphoenolpyruvate [cytosol] + D-Sorbitol [extracellular space] → Pyruvate [cytosol] + D-Sorbitol 6-phosphate [cytosol] | several | - | k141_65_12 | -
TGTpts | Phosphoenolpyruvate [cytosol] + Tagatose [extracellular space] → Pyruvate [cytosol] + D-Tagatose 6-phosphate [cytosol] | several | - | k141_65_14 | -

Subsystem: PEP-dependent transporter